Pathway: Metabolic pathways - Taurulus bubalis (long-spined sea-scorpion) (part 5 of 5)
KEGG pathway tbu01100
Organism: Taurulus bubalis (long-spined sea-scorpion)
The steps and any description are KEGG's general ones. This genome's genes are matched to them by orthology.
Only part of this genome's gene assignments is listed here.

Further reactions
- Lactosylceramide <=> Lactosylceramide sulfate. 3'-Phosphoadenylyl sulfate + Lactosylceramide <=> Adenosine 3',5'-bisphosphate + Lactosylceramide sulfate (R12960, EC 2.8.2.11). Catalysed by galactosylceramide sulfotransferase: gal3st1a.
- Lactosylceramide sulfate <=> Gangliotriaosylceramide-II3 sulfate. UDP-N-acetyl-D-galactosamine + Lactosylceramide sulfate <=> UDP + Gangliotriaosylceramide-II3 sulfate (R12962, EC 2.4.1.92). Catalysed by (N-Acetylneuraminyl)-galactosylglucosylceramide N-acetylgalactosaminyltransferase: b4galnt1b.
- Lactosylceramide <=> Lactosylceramide sulfate. Lactosylceramide sulfate + H2O <=> Lactosylceramide + Sulfate (R12961, EC 3.1.6.8). Catalysed by arylsulfatase A: arsa.
- Glutathione <=> Cys-Gly. Glutathione + H2O <=> Cys-Gly + L-Glutamate (R00494, EC 3.4.19.13). Catalysed by gamma-glutamyltranspeptidase / glutathione hydrolase / leukotriene-C4 hydrolase: ggt1a (306740543).
- Cys-Gly <=> Glycine + L-Cysteine. Cys-Gly + H2O <=> L-Cysteine + Glycine (R00899, EC 3.4.11.1, 3.4.11.2). Catalysed by leucyl aminopeptidase: LOC306739608 (306739608); aminopeptidase N: LOC306735702 (306735702), LOC306741621 (306741621).
- Glutathione <=> (5-L-Glutamyl)-L-amino acid. Glutathione + L-Amino acid <=> Cys-Gly + (5-L-Glutamyl)-L-amino acid (R01262, EC 2.3.2.2). Catalysed by gamma-glutamyltranspeptidase / glutathione hydrolase / leukotriene-C4 hydrolase: ggt1a.
- Glutathione <=> R-S-Glutathione. RX + Glutathione <=> Halide + R-S-Glutathione (R03522, EC 2.5.1.18). Catalysed by glutathione S-transferase: gstt2 (306749512).
- R-S-Glutathione <=> R-S-Cysteinylglycine. R-S-Glutathione + H2O <=> R-S-Cysteinylglycine + L-Glutamate (R03916, EC 2.3.2.2). Catalysed by gamma-glutamyltranspeptidase / glutathione hydrolase / leukotriene-C4 hydrolase: ggt1a.
- R-S-Cysteinylglycine <=> S-Substituted L-cysteine. R-S-Cysteinylglycine + H2O <=> S-Substituted L-cysteine + Glycine (R04951, EC 3.4.11.1, 3.4.11.2). Catalysed by leucyl aminopeptidase: LOC306739608; aminopeptidase N: LOC306735702, LOC306741621.
- Glutathione disulfide <=> Glutathione. 2 Glutathione + NADP+ <=> Glutathione disulfide + NADPH + H+ (R00115, EC 1.8.1.7). Catalysed by glutathione reductase (NADPH): gsr (306745443).
- Glutathione <=> 5-Oxoproline + Cys-Gly. Glutathione <=> Cys-Gly + 5-Oxoproline (R11861, EC 4.3.2.7). Catalysed by glutathione-specific gamma-glutamylcyclotransferase: chac2 (306733049), chac1 (306733483), LOC306748231 (306748231).
- Glutathione disulfide <=> Glutathione. Hydrogen peroxide + 2 Glutathione <=> Glutathione disulfide + 2 H2O (R00274, EC 1.11.1.9). Catalysed by glutathione peroxidase: gpx1b (306736069), gpx2 (306736224), gpx7 (306739074), gpx8 (306739932), gpx9 (306750784).
- Glutathione disulfide <=> Glutathione. Insulin + 2 Glutathione <=> Reduced insulin + Glutathione disulfide (R02824, EC 1.8.4.2). Catalysed by protein-disulfide reductase (glutathione): txndc12 (306749376).
- Glutathione disulfide <=> Glutathione. Protein dithiol + Glutathione disulfide <=> Protein disulfide + 2 Glutathione (R03915, EC 1.8.4.2). Catalysed by protein-disulfide reductase (glutathione): txndc12.
- Glutathione disulfide <=> Glutathione. 2 Glutathione + ROOH <=> Glutathione disulfide + H2O + ROH (R12578, EC 1.11.1.27). Catalysed by peroxiredoxin 6: prdx6, LOC306749230.
- Lc4Cer <=> 3'-isoLM1. CMP-N-acetylneuraminate + Lc4Cer <=> CMP + 3'-isoLM1 (R06153, EC 2.4.3.6). Catalysed by N-acetyllactosaminide alpha-2,3-sialyltransferase (sialyltransferase 6): st3gal3a (306738794), st3gal3b (306744407).
- nLc5Cer <=> nLc6Cer. UDP-D-galactose + nLc5Cer <=> UDP + nLc6Cer (R06033, EC 2.4.1.-). Catalysed by beta-1,4-galactosyltransferase 3: b4galt3, LOC306744474.
- IV2Fuc-nLc4Cer <=> III3,IV2Fuc-nLc4Cer. GDP-L-fucose + IV2Fuc-nLc4Cer <=> GDP + III3,IV2Fuc-nLc4Cer (R06095, EC 2.4.1.152). Catalysed by 4-galactosyl-N-acetylglucosaminide 3-alpha-L-fucosyltransferase: fut9a (306736801).
- Paragloboside <=> III3Fuc-nLc4Cer. GDP-L-fucose + Paragloboside <=> GDP + III3Fuc-nLc4Cer (R06025, EC 2.4.1.152). Catalysed by 4-galactosyl-N-acetylglucosaminide 3-alpha-L-fucosyltransferase: fut9a.
- Dolichyl diphosphate <=> Dolichyl phosphate. Dolichyl diphosphate + H2O <=> Dolichyl phosphate + Orthophosphate (R01004, EC 3.6.1.43). Catalysed by dolichyldiphosphatase: dolpp1 (306751594).
- P1,P3-Bis(5'-adenosyl) triphosphate <=> ADP. P1,P3-Bis(5'-adenosyl) triphosphate + H2O <=> ADP + AMP (R00187, EC 3.6.1.29). Catalysed by bis(5'-adenosyl)-triphosphatase: fhit (306736161).
- L-Asparagine <=> L-Aspartate. L-Asparagine + H2O <=> L-Aspartate + Ammonia (R00485, EC 3.5.1.1). Catalysed by L-asparaginase / beta-aspartyl-peptidase: asrgl1 (306747083).
- Ethanol <=> Acetaldehyde. Ethanol + NADP+ <=> Acetaldehyde + NADPH + H+ (R00746, EC 1.1.1.2). Catalysed by alcohol dehydrogenase (NADP+): akr1a1b, akr1a1a.
- ADP-ribose <=> D-Ribose 5-phosphate. ADP-ribose + H2O <=> AMP + D-Ribose 5-phosphate (R01054, EC 3.6.1.13). Catalysed by ADP-ribose diphosphatase / 8-oxo-dGDP phosphatase / ADP-D-ribose pyrophosphorylase: nudt5 (306752306).
- Acyl-[acyl-carrier protein] <=> trans-2,3-Dehydroacyl-[acyl-carrier protein]. Acyl-[acyl-carrier protein] + NADP+ <=> trans-2,3-Dehydroacyl-[acyl-carrier protein] + NADPH + H+ (R01404, EC 1.3.1.-). Catalysed by fatty acid synthase, animal type: fasn; mitochondrial enoyl-[acyl-carrier protein] reductase / trans-2-enoyl-CoA reductase: mecr.
- D-Xylose <=> Xylitol. Xylitol + NADP+ <=> D-Xylose + NADPH + H+ (R01431, EC 1.1.1.21). Catalysed by aldehyde reductase: LOC306752041.
- Cob(I)alamin <=> Cobamide coenzyme. ATP + Cob(I)alamin <=> Triphosphate + Cobamide coenzyme (R01492, EC 2.5.1.17). Catalysed by cob(I)alamin adenosyltransferase: mmab.
- Deoxycytidine <=> dCMP. dCMP + H2O <=> Deoxycytidine + Orthophosphate (R01664, EC 3.1.3.5, 3.1.3.89). Catalysed by 5'-nucleotidase: LOC306734826, LOC306735362, nt5c2b, nt5c2a, nt5c1aa, nt5c2l1, nt5m; 5'-deoxynucleotidase: hddc2.
- D-Sorbitol <=> alpha-D-Glucose. D-Sorbitol + NADP+ <=> alpha-D-Glucose + NADPH + H+ (R01787, EC 1.1.1.21). Catalysed by aldehyde reductase: LOC306752041.
- D-Glucosamine <=> D-Glucosamine 6-phosphate. ATP + D-Glucosamine <=> ADP + D-Glucosamine 6-phosphate (R01961, EC 2.7.1.1). Catalysed by hexokinase: LOC306735501, LOC306735973, LOC306738319, hk2, LOC306751883.
- Imidazole-4-acetaldehyde <=> Imidazole-4-acetate. Imidazole-4-acetaldehyde + NAD+ + H2O <=> Imidazole-4-acetate + NADH + H+ (R04065, EC 1.2.1.3). Catalysed by aldehyde dehydrogenase family 9 member A1: aldh9a1a.1, aldh9a1b.
- Prostaglandin H2 <=> Prostaglandin G2. Prostaglandin H2 + Acceptor + H2O <=> Prostaglandin G2 + Reduced acceptor (R00073, EC 1.14.99.1). Catalysed by prostaglandin-endoperoxide synthase 1: LOC306740715 (306740715), LOC306751681 (306751681); prostaglandin-endoperoxide synthase 2: ptgs2b (306738655).
- Prostaglandin G2 <=> Arachidonate. Arachidonate + 2 Oxygen <=> Prostaglandin G2 (R01590, EC 1.14.99.1). Catalysed by prostaglandin-endoperoxide synthase 1: LOC306740715, LOC306751681; prostaglandin-endoperoxide synthase 2: ptgs2b.
- Arachidonate <=> Phosphatidylcholine. Phosphatidylcholine + H2O <=> 1-Acyl-sn-glycero-3-phosphocholine + Arachidonate (R01317, EC 3.1.1.4). Catalysed by secretory phospholipase A2: pla2g12a, pla2g12b, pla2g10, LOC306751162; cytosolic phospholipase A2: pla2g4ab; calcium-independent phospholipase A2: pla2g6.
- Nicotinamide-beta-riboside <=> Nicotinamide D-ribonucleotide. Nicotinamide D-ribonucleotide + H2O <=> Nicotinamide-beta-riboside + Orthophosphate (R02323, EC 3.1.3.5). Catalysed by 5'-nucleotidase: LOC306734826, LOC306735362, nt5c2b, nt5c2a, nt5c1aa, nt5c2l1, nt5m.
- Nicotinamide D-ribonucleotide <=> NAD+. ATP + Nicotinamide D-ribonucleotide <=> Diphosphate + NAD+ (R00137, EC 2.7.7.1, 2.7.7.18). Catalysed by nicotinamide mononucleotide adenylyltransferase: nmnat2.
- Deoxyuridine <=> dUMP. ATP + Deoxyuridine <=> ADP + dUMP (R02099, EC 2.7.1.21). Catalysed by thymidine kinase: tk1.
- Deoxyuridine <=> dUMP. dUMP + H2O <=> Deoxyuridine + Orthophosphate (R02102, EC 3.1.3.5, 3.1.3.89). Catalysed by 5'-nucleotidase: LOC306734826, LOC306735362, nt5c2b, nt5c2a, nt5c1aa, nt5c2l1, nt5m; 5'-deoxynucleotidase: hddc2.
- Deoxyuridine <=> Uracil. Deoxyuridine + Orthophosphate <=> Uracil + 2-Deoxy-D-ribose 1-phosphate (R02484, EC 2.4.2.3). Catalysed by uridine phosphorylase: upp1, upp2.
- (R)-Lactaldehyde <=> Methylglyoxal. (R)-Lactaldehyde + NAD+ <=> Methylglyoxal + NADH + H+ (R02527, EC 1.1.1.79). Catalysed by glyoxylate/hydroxypyruvate reductase: grhprb, grhpra.
- N-Trimethyl-2-aminoethylphosphonate <=> CMP-N-trimethyl-2-aminoethylphosphonate. CTP + N-Trimethyl-2-aminoethylphosphonate <=> Diphosphate + CMP-N-trimethyl-2-aminoethylphosphonate (R02590, EC 2.7.7.15). Catalysed by choline-phosphate cytidylyltransferase: pcyt1aa, pcyt1ba, LOC306753910.
- beta-D-Fructose 2,6-bisphosphate <=> beta-D-Fructose 6-phosphate. beta-D-Fructose 2,6-bisphosphate + H2O <=> beta-D-Fructose 6-phosphate + Orthophosphate (R02731, EC 3.1.3.46). Catalysed by 6-phosphofructo-2-kinase / fructose-2,6-biphosphatase 3: pfkfb3 (306752420).
- Leukotriene B4 <=> Leukotriene A4. Leukotriene A4 + H2O <=> Leukotriene B4 (R03057, EC 3.3.2.6). Catalysed by leukotriene-A4 hydrolase: lta4h (306752102).
- Leukotriene A4 <=> 5(S)-HPETE. 5(S)-HPETE <=> Leukotriene A4 + H2O (R03058, EC 1.13.11.34). Catalysed by arachidonate 5-lipoxygenase: alox5a (306746871).
- 5(S)-HPETE <=> Arachidonate. Arachidonate + Oxygen <=> 5(S)-HPETE (R01595, EC 1.13.11.34). Catalysed by arachidonate 5-lipoxygenase: alox5a.
- 3-Mercaptolactate <=> Mercaptopyruvate. 3-Mercaptolactate + NAD+ <=> Mercaptopyruvate + NADH + H+ (R03104, EC 1.1.1.27). Catalysed by L-lactate dehydrogenase: ldhbb, ldha, ldhba.
- 4-Trimethylammoniobutanal <=> 4-Trimethylammoniobutanoate. 4-Trimethylammoniobutanal + NAD+ + H2O <=> 4-Trimethylammoniobutanoate + NADH + H+ (R03283, EC 1.2.1.3, 1.2.1.47). Catalysed by aldehyde dehydrogenase family 9 member A1: aldh9a1a.1, aldh9a1b.
- Protein lysine <=> Procollagen 5-hydroxy-L-lysine. Protein lysine + 2-Oxoglutarate + Oxygen <=> Procollagen 5-hydroxy-L-lysine + Succinate + CO2 (R03376, EC 1.14.11.4). Catalysed by procollagen-lysine,2-oxoglutarate 5-dioxygenase 2: plod2 (306750742); lysyl hydroxylase/galactosyltransferase/glucosyltransferase: plod3 (306734959).
- Procollagen 5-hydroxy-L-lysine <=> 5-(D-Galactosyloxy)-L-lysine-procollagen. UDP-alpha-D-galactose + Procollagen 5-hydroxy-L-lysine <=> UDP + 5-(D-Galactosyloxy)-L-lysine-procollagen (R03380, EC 2.4.1.50). Catalysed by collagen beta-1,O-galactosyltransferase: LOC306737608 (306737608), colgalt2b (306739257), colgalt1a (306749727); lysyl hydroxylase/galactosyltransferase/glucosyltransferase: plod3.
- 1-(1-Alkenyl)-sn-glycero-3-phosphoethanolamine <=> sn-Glycero-3-phosphoethanolamine. 1-(1-Alkenyl)-sn-glycero-3-phosphoethanolamine + H2O <=> Aldehyde + sn-Glycero-3-phosphoethanolamine (R03415, EC 3.3.2.2). Catalysed by alkenylglycerophosphocholine hydrolase: tmem86a (306740971), tmem86b (306749368).
- 1D-myo-Inositol 3,4,5,6-tetrakisphosphate <=> 1D-myo-Inositol 1,3,4,5,6-pentakisphosphate. ATP + 1D-myo-Inositol 3,4,5,6-tetrakisphosphate <=> ADP + 1D-myo-Inositol 1,3,4,5,6-pentakisphosphate (R03479, EC 2.7.1.134). Catalysed by inositol-1,3,4-trisphosphate 5/6-kinase / inositol-tetrakisphosphate 1-kinase: LOC306735180, LOC306742341.
- Phylloquinone <=> Vitamin K1 epoxide. Phylloquinone + Oxidized dithiothreitol + H2O <=> Vitamin K1 epoxide + Dithiothreitol (R03511, EC 1.17.4.4). Catalysed by vitamin-K-epoxide reductase (warfarin-sensitive): vkorc1 (306733184), vkorc1l1 (306733186).
- Carbamate <=> Carbamoyl phosphate. ATP + Carbamate <=> ADP + Carbamoyl phosphate (R01395, EC 6.3.5.5). Catalysed by carbamoyl-phosphate synthase / aspartate carbamoyltransferase / dihydroorotase: cad.
- L-Selenocysteine <=> L-Alanine + Hydrogen selenide. L-Selenocysteine + Reduced acceptor <=> Hydrogen selenide + L-Alanine + Acceptor (R03599, EC 4.4.1.16). Catalysed by selenocysteine lyase: scly (306738807).
- Hydrogen selenide <=> Selenophosphoric acid. ATP + Hydrogen selenide + H2O <=> AMP + Selenophosphoric acid + Orthophosphate (R03595, EC 2.7.9.3). Catalysed by selenide, water dikinase: sephs1 (306742024), sephs3 (306744009).
- Selenophosphoric acid <=> L-Selenocysteinyl-tRNA(Sec). O-Phosphoseryl-tRNA(Sec) + Selenophosphoric acid + H2O <=> L-Selenocysteinyl-tRNA(Sec) + 2 Orthophosphate (R08224, EC 2.9.1.2). Catalysed by O-phospho-L-seryl-tRNASec:L-selenocysteinyl-tRNA synthase: sepsecs (306734847).
- Linoleate <=> Phosphatidylcholine. Phosphatidylcholine + H2O <=> 1-Acyl-sn-glycero-3-phosphocholine + Linoleate (R07064, EC 3.1.1.4). Catalysed by secretory phospholipase A2: pla2g12a, pla2g12b, pla2g10, LOC306751162; cytosolic phospholipase A2: pla2g4ab; calcium-independent phospholipase A2: pla2g6.
- Glutaminyl-tRNA <=> L-Glutamine. ATP + L-Glutamine + tRNA(Gln) <=> AMP + Diphosphate + Glutaminyl-tRNA (R03652, EC 6.1.1.18). Catalysed by glutaminyl-tRNA synthetase: qars1 (306744271).
- L-Dopachrome <=> 5,6-Dihydroxyindole-2-carboxylate (R03673, EC 5.3.3.12). Catalysed by dopachrome tautomerase: dct (306747802).
- 5,6-Dihydroxyindole-2-carboxylate <=> 5,6-Indolequinone-2-carboxylic acid. 2 5,6-Dihydroxyindole-2-carboxylate + Oxygen <=> 2 5,6-Indolequinone-2-carboxylic acid + 2 H2O (R08965, EC 1.14.18.-). Catalysed by tyrosinase-related protein 1: LOC306734746 (306734746), tyrp1b (306737321).
- Aminoacetone <=> Methylglyoxal. Aminoacetone + H2O + Oxygen <=> Methylglyoxal + Ammonia + Hydrogen peroxide (R02529, EC 1.4.3.21). Catalysed by primary-amine oxidase: aoc2.
- Tryparedoxin <=> Tryparedoxin disulfide. 2'-Deoxyribonucleoside diphosphate + Tryparedoxin disulfide + H2O <=> Ribonucleoside diphosphate + Tryparedoxin (R08363, EC 1.17.4.1). Catalysed by ribonucleoside-diphosphate reductase subunit M2: LOC306734273, rrm2, rrm2b.
- Protein lysine <=> Protein N6-methyl-L-lysine. Protein lysine + S-Adenosyl-L-methionine <=> Protein N6-methyl-L-lysine + S-Adenosyl-L-homocysteine (R03875, EC 2.1.1.354, 2.1.1.360, 2.1.1.367, 2.1.1.370, 2.1.1.371). Catalysed by [histone H3]-lysine4 N-trimethyltransferase MLL1: kmt2a (306742211); [histone H3]-lysine4 N-trimethyltransferase MLL5: kmt2e (306752417); [histone H3]-lysine4 N-dimethyltransferase / [histone H3]-lysine27 N-dimethyltransferase: nsd3 (306740178); [histone H3]-lysine79 N-trimethyltransferase: dot1l (306738784); [histone H3]-lysine9 N-methyltransferase: prdm16 (306743749).
- Protein N6-methyl-L-lysine <=> Protein N6,N6-dimethyl-L-lysine. S-Adenosyl-L-methionine + Protein N6-methyl-L-lysine <=> S-Adenosyl-L-homocysteine + Protein N6,N6-dimethyl-L-lysine (R04866, EC 2.1.1.354, 2.1.1.360, 2.1.1.370, 2.1.1.371). Catalysed by [histone H3]-lysine4 N-trimethyltransferase MLL1: kmt2a; [histone H3]-lysine4 N-trimethyltransferase MLL5: kmt2e; [histone H3]-lysine4 N-dimethyltransferase / [histone H3]-lysine27 N-dimethyltransferase: nsd3; [histone H3]-lysine79 N-trimethyltransferase: dot1l.
- Protein N6,N6-dimethyl-L-lysine <=> Protein N6,N6,N6-trimethyl-L-lysine. S-Adenosyl-L-methionine + Protein N6,N6-dimethyl-L-lysine <=> S-Adenosyl-L-homocysteine + Protein N6,N6,N6-trimethyl-L-lysine (R04867, EC 2.1.1.354, 2.1.1.360). Catalysed by [histone H3]-lysine4 N-trimethyltransferase MLL1: kmt2a; [histone H3]-lysine4 N-trimethyltransferase MLL5: kmt2e; [histone H3]-lysine4 N-dimethyltransferase / [histone H3]-lysine27 N-dimethyltransferase: nsd3; [histone H3]-lysine79 N-trimethyltransferase: dot1l.
- Glutaminyl-tRNA <=> L-Glutamyl-tRNA(Gln). Glutaminyl-tRNA + L-Glutamate + Orthophosphate + ADP <=> L-Glutamyl-tRNA(Gln) + L-Glutamine + ATP + H2O (R03905, EC 6.3.5.7). Catalysed by aspartyl-tRNA(Asn)/glutamyl-tRNA(Gln) amidotransferase subunit B: gatb (306738248).
- Chondroitin <=> Dermatan (R04104, EC 5.1.3.19). Catalysed by chondroitin-glucuronate 5-epimerase: dse (306733419), dselb (306750758).
- 3-Hydroxyisovaleryl-CoA <=> 3-Methylcrotonyl-CoA. 3-Hydroxyisovaleryl-CoA <=> 3-Methylcrotonyl-CoA + H2O (R04137, EC 4.2.1.17). Catalysed by enoyl-CoA hydratase: echs1; enoyl-CoA hydratase / 3-hydroxyacyl-CoA dehydrogenase / 3,2-trans-enoyl-CoA isomerase: ehhadh; enoyl-CoA hydratase / long-chain 3-hydroxyacyl-CoA dehydrogenase: hadhab.
- 2-Acyl-1-alkyl-sn-glycero-3-phosphate <=> 1-Alkyl-2-acylglycerol. 2-Acyl-1-alkyl-sn-glycero-3-phosphate + H2O <=> 1-Alkyl-2-acylglycerol + Orthophosphate (R04162, EC 3.1.3.4). Catalysed by phospholipid phosphatase: LOC306734447, plpp2b, plpp3, LOC306740495, LOC306748014, ppap2d, plpp1a.
- alpha-D-Galactosyl-(1->4)-beta-D-galactosyl-(1->4)-beta-D-glucosyl-(1<->1)-ceramide <=> Lactosylceramide. alpha-D-Galactosyl-(1->4)-beta-D-galactosyl-(1->4)-beta-D-glucosyl-(1<->1)-ceramide + H2O <=> D-Galactose + Lactosylceramide (R03618, EC 3.2.1.22). Catalysed by alpha-galactosidase: gla.
- (2S,3S)-3-Hydroxy-2-methylbutanoyl-CoA <=> 2-Methylacetoacetyl-CoA. (2S,3S)-3-Hydroxy-2-methylbutanoyl-CoA + NAD+ <=> 2-Methylacetoacetyl-CoA + NADH + H+ (R04203, EC 1.1.1.35). Catalysed by enoyl-CoA hydratase / 3-hydroxyacyl-CoA dehydrogenase / 3,2-trans-enoyl-CoA isomerase: ehhadh.
- (2S,3S)-3-Hydroxy-2-methylbutanoyl-CoA <=> 2-Methylbut-2-enoyl-CoA. (2S,3S)-3-Hydroxy-2-methylbutanoyl-CoA <=> 2-Methylbut-2-enoyl-CoA + H2O (R04204, EC 4.2.1.17). Catalysed by enoyl-CoA hydratase: echs1; enoyl-CoA hydratase / 3-hydroxyacyl-CoA dehydrogenase / 3,2-trans-enoyl-CoA isomerase: ehhadh; enoyl-CoA hydratase / long-chain 3-hydroxyacyl-CoA dehydrogenase: hadhab.
- 2-Methylbut-2-enoyl-CoA <=> (S)-2-Methylbutanoyl-CoA. (S)-2-Methylbutanoyl-CoA + Acceptor <=> 2-Methylbut-2-enoyl-CoA + Reduced acceptor (R03172, EC 1.3.8.7). Catalysed by acyl-CoA dehydrogenase: acadm.
- 2-Aminoethylphosphonate <=> CMP-2-aminoethylphosphonate. CTP + 2-Aminoethylphosphonate <=> Diphosphate + CMP-2-aminoethylphosphonate (R04247, EC 2.7.7.14). Catalysed by ethanolamine-phosphate cytidylyltransferase: pcyt2, LOC306749407.
- O-1-Alk-1-enyl-2-acyl-sn-glycero-3-phosphoethanolamine <=> 2-Acyl-1-(1-alkenyl)-sn-glycero-3-phosphate. O-1-Alk-1-enyl-2-acyl-sn-glycero-3-phosphoethanolamine + H2O <=> 2-Acyl-1-(1-alkenyl)-sn-glycero-3-phosphate + Ethanolamine (R07385, EC 3.1.4.4). Catalysed by phospholipase D1/2: pld1a, pld1b, pld2; phospholipase D3/4: pld3.
- Phosphatidylinositol-3,4,5-trisphosphate <=> 1-Phosphatidyl-D-myo-inositol 4,5-bisphosphate. Phosphatidylinositol-3,4,5-trisphosphate + H2O <=> 1-Phosphatidyl-D-myo-inositol 4,5-bisphosphate + Orthophosphate (R04513, EC 3.1.3.67). Catalysed by phosphatidylinositol-3,4,5-trisphosphate 3-phosphatase and dual-specificity protein phosphatase PTEN: ptena, ptenb.
- Phosphatidylinositol-3,4,5-trisphosphate <=> 1-Phosphatidyl-D-myo-inositol 4,5-bisphosphate. ATP + 1-Phosphatidyl-D-myo-inositol 4,5-bisphosphate <=> ADP + Phosphatidylinositol-3,4,5-trisphosphate (R04545, EC 2.7.1.153). Catalysed by phosphatidylinositol-4,5-bisphosphate 3-kinase catalytic subunit alpha/beta/delta: LOC306733723 (306733723), LOC306734858 (306734858), pik3ca (306739339), pik3cb (306742676), pik3cd (306743139); phosphatidylinositol-4,5-bisphosphate 3-kinase catalytic subunit gamma: pik3cg (306752061).
- D-Galactosyl-N-acetyl-D-galactosaminyl-(N-acetylneuraminyl)-D-galactosyl-D-glucosylceramide <=> N-Acetyl-D-galactosaminyl-(N-acetylneuraminyl)-D-galactosyl-D-glucosylceramide. D-Galactosyl-N-acetyl-D-galactosaminyl-(N-acetylneuraminyl)-D-galactosyl-D-glucosylceramide + H2O <=> N-Acetyl-D-galactosaminyl-(N-acetylneuraminyl)-D-galactosyl-D-glucosylceramide + D-Galactose (R04633, EC 3.2.1.23). Catalysed by beta-galactosidase: glb1.
- GM3 <=> Lactosylceramide. Lactosylceramide + N-Acetylneuraminate <=> GM3 + H2O (R03491, EC 3.2.1.18). Catalysed by sialidase-2/3/4: LOC306752485.
- 5-Hydroxyindoleacetaldehyde <=> 5-Hydroxyindoleacetate. 5-Hydroxyindoleacetaldehyde + NAD+ + H2O <=> 5-Hydroxyindoleacetate + H+ + NADH (R04903, EC 1.2.1.3). Catalysed by aldehyde dehydrogenase family 9 member A1: aldh9a1a.1, aldh9a1b.
- Se-Methyl-L-selenocysteine <=> Methaneselenol. Se-Methyl-L-selenocysteine + H2O <=> Pyruvate + Ammonia + Methaneselenol (R09366, EC 4.4.1.13). Catalysed by kynurenine---oxoglutarate transaminase / cysteine-S-conjugate beta-lyase / glutamine---phenylpyruvate transaminase: LOC306739352, LOC306751724, LOC306751727.
- L-Selenocystathionine <=> Selenohomocysteine. L-Selenocystathionine + H2O <=> Selenohomocysteine + Ammonia + Pyruvate (R04941, EC 4.4.1.13). Catalysed by kynurenine---oxoglutarate transaminase / cysteine-S-conjugate beta-lyase / glutamine---phenylpyruvate transaminase: LOC306739352, LOC306751724, LOC306751727.
- GA1 <=> GA2. GA1 + H2O <=> GA2 + D-Galactose (R05112, EC 3.2.1.23). Catalysed by beta-galactosidase: glb1.
- 9(10)-EpOME <=> Linoleate. Linoleate + Oxygen + NADPH + H+ <=> 9(10)-EpOME + NADP+ + H2O (R07055, EC 1.14.14.1). Catalysed by cytochrome P450 family 3 subfamily A: LOC306738140, LOC306738234.
- 12(13)-EpOME <=> Linoleate. Linoleate + Oxygen + NADPH + H+ <=> 12(13)-EpOME + NADP+ + H2O (R07056, EC 1.14.14.1). Catalysed by cytochrome P450 family 3 subfamily A: LOC306738140, LOC306738234.
- 1-(1-Alkenyl)-sn-glycero-3-phosphoethanolamine <=> O-1-Alk-1-enyl-2-acyl-sn-glycero-3-phosphoethanolamine. O-1-Alk-1-enyl-2-acyl-sn-glycero-3-phosphoethanolamine + H2O <=> 1-(1-Alkenyl)-sn-glycero-3-phosphoethanolamine + Carboxylate (R07379, EC 3.1.1.4). Catalysed by secretory phospholipase A2: pla2g12a, pla2g12b, pla2g10, LOC306751162; cytosolic phospholipase A2: pla2g4ab; calcium-independent phospholipase A2: pla2g6.
- 1-(1-Alkenyl)-sn-glycero-3-phosphoethanolamine <=> 1-(1-Alkenyl)-sn-glycerol. 1-(1-Alkenyl)-sn-glycero-3-phosphoethanolamine + H2O <=> 1-(1-Alkenyl)-sn-glycerol + Ethanolamine phosphate (R07380, EC 3.1.4.-). Catalysed by ectonucleotide pyrophosphatase/phosphodiesterase family member 6: enpp6 (306746028).
- 1-(1-Alkenyl)-sn-glycero-3-phosphoethanolamine <=> 1-(1-Alkenyl)-sn-glycero-3-phosphate. 1-(1-Alkenyl)-sn-glycero-3-phosphoethanolamine + H2O <=> 1-(1-Alkenyl)-sn-glycero-3-phosphate + Ethanolamine (R07388, EC 3.1.4.39). Catalysed by ectonucleotide pyrophosphatase/phosphodiesterase family member 2: enpp2 (306745213), enpp2l (306748825); lysophospholipase D: gdpd1 (306742696), gdpd3a (306749824).
- 9-cis-Retinal <=> 9-cis-Retinoic acid. 9-cis-Retinal + NAD+ + H2O <=> 9-cis-Retinoic acid + NADH + H+ (R08385, EC 1.2.1.36). Catalysed by retinal dehydrogenase: aldh1a2, aldh1a3, LOC306740670.
- Links Long-chain acyl-CoA and CoA. Long-chain acyl-CoA + H2O <=> Long-chain fatty acid + CoA (R09450, EC 3.1.2.2). Catalysed by acyl-coenzyme A thioesterase 7: acot7.
- Phosphatidylinositol-3,4,5-trisphosphate <=> 1-Phosphatidyl-1D-myo-inositol 3,4-bisphosphate. Phosphatidylinositol-3,4,5-trisphosphate + H2O <=> 1-Phosphatidyl-1D-myo-inositol 3,4-bisphosphate + Orthophosphate (R09827, EC 3.1.3.36, 3.1.3.86). Catalysed by phosphatidylinositol-3,4,5-trisphosphate 5-phosphatase 2: inppl1a (306742775), inppl1b (306745431); synaptojanin: synj1.
- Leukotriene C4 <=> Leukotriene D4. Leukotriene C4 + H2O <=> Leukotriene D4 + L-Glutamate (R09875, EC 3.4.19.14). Catalysed by gamma-glutamyltranspeptidase / glutathione hydrolase / leukotriene-C4 hydrolase: ggt1a.
- 2,3-Epoxymenaquinone <=> Menaquinone. 2,3-Epoxymenaquinone + Dithiothreitol <=> Menaquinone + Oxidized dithiothreitol + H2O (R09992, EC 1.17.4.4). Catalysed by vitamin-K-epoxide reductase (warfarin-sensitive): vkorc1, vkorc1l1.
- 1-Phosphatidyl-1D-myo-inositol 3,5-bisphosphate <=> 1-Phosphatidyl-1D-myo-inositol 5-phosphate. 1-Phosphatidyl-1D-myo-inositol 3,5-bisphosphate + H2O <=> 1-Phosphatidyl-1D-myo-inositol 5-phosphate + Orthophosphate (R10928, EC 3.1.3.95). Catalysed by myotubularin-related protein 1/2: mtmr2 (306754105); myotubularin-related protein 3/4: mtmr3 (306740050); myotubularin-related protein 14: mtmr14 (306737293).
- 1-Phosphatidyl-1D-myo-inositol 5-phosphate <=> 1-Phosphatidyl-D-myo-inositol 4,5-bisphosphate. ATP + 1-Phosphatidyl-1D-myo-inositol 5-phosphate <=> ADP + 1-Phosphatidyl-D-myo-inositol 4,5-bisphosphate (R05803, EC 2.7.1.149). Catalysed by 1-phosphatidylinositol-5-phosphate 4-kinase: LOC306736229 (306736229), LOC306738188 (306738188), pip4k2ca (306743676), pip4k2aa (306750522).
- (S)-2-Aminobutanoate <=> gamma-L-Glutamyl-L-2-aminobutyrate. ATP + L-Glutamate + (S)-2-Aminobutanoate <=> ADP + Orthophosphate + gamma-L-Glutamyl-L-2-aminobutyrate (R10993, EC 6.3.2.2). Catalysed by glutamate---cysteine ligase catalytic subunit: gclc.
- gamma-L-Glutamyl-L-2-aminobutyrate <=> Ophthalmate. ATP + gamma-L-Glutamyl-L-2-aminobutyrate + Glycine <=> ADP + Orthophosphate + Ophthalmate (R10994, EC 6.3.2.3). Catalysed by glutathione synthase: gss.
- 1-Phosphatidyl-1D-myo-inositol 3,5-bisphosphate <=> 1-Phosphatidyl-1D-myo-inositol 3-phosphate. 1-Phosphatidyl-1D-myo-inositol 3,5-bisphosphate + H2O <=> 1-Phosphatidyl-1D-myo-inositol 3-phosphate + Orthophosphate (R12124, EC 3.1.3.-). Catalysed by phosphatidylinositol 3,5-bisphosphate 5-phosphatase: fig4a (306733363).
- C22966 <=> C22967. C22966 + H2O <=> C22967 + Unsaturated fatty acid (R13395, EC 3.1.1.-). Catalysed by post-GPI attachment to proteins factor 3: pgap3.
- (GalNAc)1 (GlcN)1 (Man)3 (EtN)2 (P)2 (protein)1 (Ino-P)1 <=> (Gal)1 (GalNAc)1 (GlcN)1 (Man)3 (EtN)2 (P)2 (protein)1 (Ino-P)1. UDP-D-galactose + G13350 <=> UDP + G13351 (R13391, EC 2.4.1.62). Catalysed by ganglioside galactosyltransferase: b3galt4.
- Acyl-[acyl-carrier protein] + Malonyl-[acyl-carrier protein] <=> 3-Oxoacyl-[acyl-carrier protein] + CO2 + Acyl-carrier protein (R02768, EC 2.3.1.179). Catalysed by 3-oxoacyl-[acyl-carrier-protein] synthase II: oxsm.

Other genes on the map
- uqcrc2b (306732937): ubiquinol-cytochrome c reductase core subunit 2 [K00415]
- uqcrc2a (306749261): ubiquinol-cytochrome c reductase core subunit 2 [K00415]
- LOC306736531 (306736531): ubiquinol-cytochrome c reductase subunit 6 [K00416]
- uqcrh (306739078): ubiquinol-cytochrome c reductase subunit 6 [K00416]
- uqcrq (306745636): ubiquinol-cytochrome c reductase subunit 8 [K00418]
- uqcr10 (306751231): ubiquinol-cytochrome c reductase subunit 9 [K00419]
- scd (306733351): stearoyl-CoA desaturase (Delta-9 desaturase) [K00507; EC 1.14.19.1]
- scdb (306746515): stearoyl-CoA desaturase (Delta-9 desaturase) [K00507; EC 1.14.19.1]
- st6gal2a (306747579): beta-galactoside alpha-2,6-sialyltransferase (sialyltransferase 2) [K00779; EC 2.4.3.1]
- LOC306744402 (306744402): H+/K+-exchanging ATPase subunit alpha [K01542; EC 7.2.2.19]
- glceb (306735429): heparosan-N-sulfate-glucuronate 5-epimerase [K01793; EC 5.1.3.17]
- atp5pb (306743165): F-type H+-transporting ATPase subunit b [K02127]
- atp5meb (306739685): F-type H+-transporting ATPase subunit e [K02129]
- LOC306751463 (306751463): F-type H+-transporting ATPase subunit e [K02129]
- atp5mf (306750018): F-type H+-transporting ATPase subunit f [K02130]
- LOC306739723 (306739723): F-type H+-transporting ATPase subunit alpha [K02132]
- atp5fa1 (306751208): F-type H+-transporting ATPase subunit alpha [K02132]
- atp5f1b (306752901): F-type H+-transporting ATPase subunit beta [K02133; EC 7.1.2.2]
- atp5f1d (306738769): F-type H+-transporting ATPase subunit delta [K02134]
- atp5f1c (306752635): F-type H+-transporting ATPase subunit gamma [K02136]
- atp5po (306745646): F-type H+-transporting ATPase subunit O [K02137]
- atp5pd (306738030): F-type H+-transporting ATPase subunit d [K02138]
- LOC306742648 (306742648): F-type H+-transporting ATPase subunit g [K02140]
- atp5l (306752725): F-type H+-transporting ATPase subunit g [K02140]
- atp6v1h (306742374): V-type H+-transporting ATPase subunit H [K02144]
- atp6v1ba (306746973): V-type H+-transporting ATPase subunit B [K02147]
- LOC306744368 (306744368): V-type H+-transporting ATPase subunit C [K02148]
- atp6v1c1b (306749029): V-type H+-transporting ATPase subunit C [K02148]
- atp6v1d (306734759): V-type H+-transporting ATPase subunit D [K02149]
- atp6v1e1a (306741692): V-type H+-transporting ATPase subunit E [K02150]
- atp6v1e1b (306752421): V-type H+-transporting ATPase subunit E [K02150]
- atp6v1g1 (306751964): V-type H+-transporting ATPase subunit G [K02152]
- atpv0e2 (306738254): V-type H+-transporting ATPase subunit e [K02153]
- atp6v0e1 (306745447): V-type H+-transporting ATPase subunit e [K02153]
- atp6v0a2b (306739696): V-type H+-transporting ATPase subunit a [K02154]
- tcirg1b (306746241): V-type H+-transporting ATPase subunit a [K02154]
- atp6v0a1a (306750332): V-type H+-transporting ATPase subunit a [K02154]
- atp6v0a2a (306751719): V-type H+-transporting ATPase subunit a [K02154]
- atp6v0a1b (306753486): V-type H+-transporting ATPase subunit a [K02154]
- cox4i1 (306735549): cytochrome c oxidase subunit 4 [K02263]
- cox5ab (306735190): cytochrome c oxidase subunit 5a [K02264]
- LOC306741992 (306741992): cytochrome c oxidase subunit 5a [K02264]
- cox6a1 (306739658): cytochrome c oxidase subunit 6a [K02266]
- cox6b1 (306733123): cytochrome c oxidase subunit 6b [K02267]
- cox6b2 (306745090): cytochrome c oxidase subunit 6b [K02267]
- cox6c (306736958): cytochrome c oxidase subunit 6c [K02268]
- LOC306733587 (306733587): cytochrome c oxidase subunit 7a [K02270]
- cox7a2l (306753264): cytochrome c oxidase subunit 7a [K02270]
- cox7b (306751904): cytochrome c oxidase subunit 7b [K02271]
- atp6v0b (306736399): V-type H+-transporting ATPase 21kDa proteolipid subunit [K03661]
- ndufa2 (306753601): NADH dehydrogenase (ubiquinone) 1 alpha subcomplex subunit 2 [K03946]
- ndufa3 (306744869): NADH dehydrogenase (ubiquinone) 1 alpha subcomplex subunit 3 [K03947]
- ndufa8 (306751446): NADH dehydrogenase (ubiquinone) 1 alpha subcomplex subunit 8 [K03952]
- ndufa9a (306741994): NADH dehydrogenase (ubiquinone) 1 alpha subcomplex subunit 9 [K03953]
- ndufab1b (306749704): NADH dehydrogenase (ubiquinone) 1 alpha/beta subcomplex 1, acyl-carrier protein [K03955]
- ndufb2 (306752581): NADH dehydrogenase (ubiquinone) 1 beta subcomplex subunit 2 [K03958]
- ndufb3 (306747054): NADH dehydrogenase (ubiquinone) 1 beta subcomplex subunit 3 [K03959]
- ndufb5 (306738821): NADH dehydrogenase (ubiquinone) 1 beta subcomplex subunit 5 [K03961]
- ndufb8 (306733343): NADH dehydrogenase (ubiquinone) 1 beta subcomplex subunit 8 [K03964]
- ndufb10 (306750121): NADH dehydrogenase (ubiquinone) 1 beta subcomplex subunit 10 [K03966]
- gpaa1 (306738289): GPI-anchor transamidase subunit GAA1 [K05289]
- pigk (306749365): GPI-anchor transamidase subunit K [K05290]
- pigs (306753919): GPI-anchor transamidase subunit S [K05291]
- pigt (306743610): GPI-anchor transamidase subunit T [K05292]
- cycsb (306747260): cytochrome c [K08738]
- LOC306747359 (306747359): cytochrome c [K08738]
- LOC306748587 (306748587): cytochrome c [K08738]
- ndufb11 (306743730): NADH dehydrogenase (ubiquinone) 1 beta subcomplex subunit 11 [K11351]
- ndufa12 (306752197): NADH dehydrogenase (ubiquinone) 1 alpha subcomplex subunit 12 [K11352]
- ndufa13 (306741201): NADH dehydrogenase (ubiquinone) 1 alpha subcomplex subunit 13 [K11353]
- pfkfb2b (306736581): 6-phosphofructo-2-kinase / fructose-2,6-biphosphatase 2 [K19029; EC 2.7.1.105, 3.1.3.46]
- LOC306743472 (306743472): 6-phosphofructo-2-kinase / fructose-2,6-biphosphatase 2 [K19029; EC 2.7.1.105, 3.1.3.46]

Modules complete in this genome
- C10-C20 isoprenoid biosynthesis, non-plant eukaryotes (M00367)
- De novo purine biosynthesis, PRPP + glutamine => IMP (M00048)
- Adenine ribonucleotide biosynthesis, IMP => ADP,ATP (M00049)
- Inositol phosphate metabolism, PI=> PIP2 => Ins(1,4,5)P3 => Ins(1,3,4,5)P4 (M00130)
- beta-Oxidation, acyl-CoA synthesis (M00086)
- Lactosylceramide biosynthesis (M00066)
- Glycosaminoglycan biosynthesis, chondroitin sulfate backbone (M00058)
- Glycosaminoglycan biosynthesis, heparan sulfate backbone (M00059)
- Catecholamine biosynthesis, tyrosine => dopamine => noradrenaline => adrenaline (M00042)
- Creatine pathway (M00047)
- NADH dehydrogenase (ubiquinone) Fe-S protein/flavoprotein complex, mitochondria (M00143)
- Citrate cycle, second carbon oxidation, 2-oxoglutarate => oxaloacetate (M00011)
- Acylglycerol degradation (M00098)
- Sphingosine biosynthesis (M00099)
- UDP-Glc biosynthesis, Glc => UDP-Glc (M00549)
- Fatty acid biosynthesis, elongation (M00083)
- Fatty acid elongation in mitochondria (M00085)
- beta-Oxidation (M00087)
- Phosphatidylcholine (PC) biosynthesis, choline => PC (M00090)
- Phosphatidylethanolamine (PE) biosynthesis, ethanolamine => PE (M00092)
- Heme biosynthesis, animals and fungi, glycine => heme (M00868)
- Betaine metabolism, animals, betaine => glycine (M00974)
- GPI-anchor remodeling (M00983)
- UDP-GlcNAc biosynthesis, GlcNAc => UDP-GlcNAc (M01003)
- GDP-Man biosynthesis, Man => GDP-Man (M01015)
- GDP-Man biosynthesis, Fru-6P => GDP-Man (M01000)
